Gut microbiome atlas model msp_0126: Cyanoamino acid metabolism
Organism: [Ruminococcus] torques (metagenomic species pangenome msp_0126)
5 reactions.
The model file names no subsystems; reactions are grouped by the subsystem or pathway that their identifiers have in BiGG, VMH, KEGG or MetaCyc, so a group may be only a fragment of its pathway.

reaction | equation | compartment | EC | gene rule | PMID
gamma-Amino-gamma-cyanobutanoate aminohydrolase | NH3 + L-Glutamate → 2 H2O + H+ + 4-Amino-4-cyanobutanoic acid | cytosol | 3.5.5.1 | - | -
amygdalin beta-glucosidase | H2O + (R)-Amygdalin → D-Glucose + (R)-Prunasin | cytosol | 3.2.1.117 | - | -
(R)-Prunasin beta-D-glucohydrolase | H2O + (R)-Prunasin → D-Glucose + Mandelonitrile | cytosol | 3.2.1.118 | - | -
alpha-Aminopropiononitrile aminohydrolase | NH3 + Alanine → 2 H2O + H+ + alpha-Aminopropiononitrile | cytosol | 3.5.5.1 | - | -
nitrilase | NH3 + L-Alanine → 2 H2O + H+ + alpha-Aminopropiononitrile | cytosol | 3.5.5.1 | - | -